Pathway: Phenylalanine, tyrosine and tryptophan biosynthesis - Salmonella bongori N268-08
KEGG pathway sbz00400
Organism: Salmonella bongori N268-08 (Prokaryotes > Bacteria > Enterobacteria > Salmonella)
Derived from the reference map by orthology, which does not show that the pathway is active here.
Class: Metabolism > Amino acid metabolism

## Shikimate pathway, phosphoenolpyruvate + erythrose-4P => chorismate (module M00022, complete in this genome)
1) Phosphoenolpyruvate + D-Erythrose 4-phosphate => 2-Dehydro-3-deoxy-D-arabino-heptonate 7-phosphate. Phosphoenolpyruvate + D-Erythrose 4-phosphate + H2O <=> 2-Dehydro-3-deoxy-D-arabino-heptonate 7-phosphate + Orthophosphate (R01826, EC 2.5.1.54). Catalysed by 3-deoxy-7-phosphoheptulonate synthase: A464_1392, A464_2724, A464_727.
2) 2-Dehydro-3-deoxy-D-arabino-heptonate 7-phosphate => 3-Dehydroquinate. 2-Dehydro-3-deoxy-D-arabino-heptonate 7-phosphate <=> 3-Dehydroquinate + Orthophosphate (R03083, EC 4.2.3.4). Catalysed by 3-dehydroquinate synthase: A464_3563.
3) 3-Dehydroquinate <=> 3-Dehydroshikimate. 3-Dehydroquinate <=> 3-Dehydroshikimate + H2O (R03084, EC 4.2.1.10). Catalysed by 3-dehydroquinate dehydratase I: A464_1396.
4) 3-Dehydroshikimate <=> Shikimate. Shikimate + NADP+ <=> 3-Dehydroshikimate + NADPH + H+ (R02413, EC 1.1.1.25). Catalysed by shikimate dehydrogenase: A464_3477.
5) Shikimate => Shikimate 3-phosphate. ATP + Shikimate <=> ADP + Shikimate 3-phosphate (R02412, EC 2.7.1.71). Catalysed by shikimate kinase: A464_345, A464_3564.
6) Shikimate 3-phosphate <=> 5-O-(1-Carboxyvinyl)-3-phosphoshikimate. Phosphoenolpyruvate + Shikimate 3-phosphate <=> Orthophosphate + 5-O-(1-Carboxyvinyl)-3-phosphoshikimate (R03460, EC 2.5.1.19). Catalysed by 3-phosphoshikimate 1-carboxyvinyltransferase: A464_905.
7) 5-O-(1-Carboxyvinyl)-3-phosphoshikimate => Chorismate. 5-O-(1-Carboxyvinyl)-3-phosphoshikimate <=> Chorismate + Orthophosphate (R01714, EC 4.2.3.5). Catalysed by chorismate synthase: A464_2496.

## Tryptophan biosynthesis, chorismate => tryptophan (module M00023, complete in this genome)
1) Chorismate => Anthranilate. Chorismate + Ammonia <=> Anthranilate + Pyruvate + H2O (R00985, EC 4.1.3.27). Catalysed by anthranilate synthase component I: A464_1819; anthranilate synthase/phosphoribosyltransferase: A464_1820. Alternatively: Chorismate + L-Glutamine <=> Anthranilate + Pyruvate + L-Glutamate (R00986, EC 4.1.3.27). Catalysed by anthranilate synthase component I: A464_1819; anthranilate synthase/phosphoribosyltransferase: A464_1820.
2) Anthranilate <=> N-(5-Phospho-D-ribosyl)anthranilate. N-(5-Phospho-D-ribosyl)anthranilate + Diphosphate <=> Anthranilate + 5-Phospho-alpha-D-ribose 1-diphosphate (R01073, EC 2.4.2.18). Catalysed by anthranilate synthase/phosphoribosyltransferase: A464_1820.
3) N-(5-Phospho-D-ribosyl)anthranilate <=> 1-(2-Carboxyphenylamino)-1-deoxy-D-ribulose 5-phosphate (R03509, EC 5.3.1.24). Catalysed by indole-3-glycerol phosphate synthase / phosphoribosylanthranilate isomerase: A464_1821.
4) 1-(2-Carboxyphenylamino)-1-deoxy-D-ribulose 5-phosphate <=> Indoleglycerol phosphate. 1-(2-Carboxyphenylamino)-1-deoxy-D-ribulose 5-phosphate <=> Indoleglycerol phosphate + CO2 + H2O (R03508, EC 4.1.1.48). Catalysed by indole-3-glycerol phosphate synthase / phosphoribosylanthranilate isomerase: A464_1821.
5) Indoleglycerol phosphate <=> L-Tryptophan. L-Serine + Indoleglycerol phosphate <=> L-Tryptophan + D-Glyceraldehyde 3-phosphate + H2O (R02722, EC 4.2.1.20). Catalysed by tryptophan synthase alpha chain: A464_1823; tryptophan synthase beta chain: A464_1822.

## Phenylalanine biosynthesis, chorismate => phenylpyruvate => phenylalanine (module M00024, complete in this genome)
1) Chorismate <=> Prephenate (R01715, EC 5.4.99.5). Catalysed by chorismate mutase: A464_1209; chorismate mutase / prephenate dehydratase: A464_2721; chorismate mutase / prephenate dehydrogenase: A464_2723.
2) Prephenate => Phenylpyruvate. Prephenate <=> Phenylpyruvate + H2O + CO2 (R01373, EC 4.2.1.51, 4.2.1.91). Catalysed by cyclohexadienyl dehydratase: A464_2147; chorismate mutase / prephenate dehydratase: A464_2721.
3) Phenylpyruvate <=> L-Phenylalanine. L-Phenylalanine + 2-Oxoglutarate <=> Phenylpyruvate + L-Glutamate (R00694, EC 2.6.1.1, 2.6.1.57, 2.6.1.9). Catalysed by aspartate aminotransferase: A464_926; histidinol-phosphate aminotransferase: A464_2201; aromatic-amino-acid transaminase: A464_4240.

## Tyrosine biosynthesis, chorismate => HPP => tyrosine (module M00025, complete in this genome)
1) Chorismate <=> Prephenate. Reaction R01715 (A464_1209, A464_2721, A464_2723), as in step 1 of module M00024.
2) Prephenate <=> 3-(4-Hydroxyphenyl)pyruvate. Prephenate + NAD+ <=> 3-(4-Hydroxyphenyl)pyruvate + CO2 + NADH + H+ (R01728, EC 1.3.1.12). Catalysed by chorismate mutase / prephenate dehydrogenase: A464_2723.
3) 3-(4-Hydroxyphenyl)pyruvate <=> L-Tyrosine. L-Tyrosine + 2-Oxoglutarate <=> 3-(4-Hydroxyphenyl)pyruvate + L-Glutamate (R00734, EC 2.6.1.1, 2.6.1.57, 2.6.1.9). Catalysed by aspartate aminotransferase: A464_926; histidinol-phosphate aminotransferase: A464_2201; aromatic-amino-acid transaminase: A464_4240.

## Further reactions
- Prephenate => L-Arogenate. Oxaloacetate + L-Arogenate <=> L-Aspartate + Prephenate (R01731, EC 2.6.1.57). Catalysed by aromatic-amino-acid transaminase: A464_4240.
- L-Arogenate => L-Phenylalanine. L-Arogenate <=> L-Phenylalanine + H2O + CO2 (R00691, EC 4.2.1.51, 4.2.1.91). Catalysed by cyclohexadienyl dehydratase: A464_2147; chorismate mutase / prephenate dehydratase: A464_2721.
- Indoleglycerol phosphate <=> Indole. Indoleglycerol phosphate <=> Indole + D-Glyceraldehyde 3-phosphate (R02340, EC 4.2.1.20). Catalysed by tryptophan synthase alpha chain: A464_1823; tryptophan synthase beta chain: A464_1822.
- Indole => L-Tryptophan. L-Serine + Indole <=> L-Tryptophan + H2O (R00674, EC 4.2.1.20). Catalysed by tryptophan synthase alpha chain: A464_1823; tryptophan synthase beta chain: A464_1822.

## Modules complete in this genome
- Shikimate pathway, phosphoenolpyruvate + erythrose-4P => chorismate (M00022)
- Tryptophan biosynthesis, chorismate => tryptophan (M00023)
- Phenylalanine biosynthesis, chorismate => phenylpyruvate => phenylalanine (M00024)
- Tyrosine biosynthesis, chorismate => HPP => tyrosine (M00025)
